Glycerophospholipid metabolism in Escherichia coli BL21DE3 (part 1 of 2)
Subsystem of AGORA2 Escherichia coli BL21DE3, a genome-scale metabolic model of Escherichia coli BL21DE3, version 2.01. It holds 203 reactions and 71 genes.

1. CDPcholine:1-alkenyl-2-acylglycerol cholinephosphotransferase
   1-Alkenyl-2-acylglycerol + CDPcholine <-> Choline plasmalogen + CMP + H+  (cytosol)
   Genes: WP_012767739.1

2. Acetyl-CoA:1-alkyl-sn-glycero-3-phosphate 2-O-acetyltransferase
   1-alkyl-sn-glycerol 3-phosphate(1-) + Acetyl-CoA + H+ <-> 2-Acetyl-1-alkyl-sn-glycero-3-phosphate + CoA  (cytosol)
   Genes: WP_000989419.1 or B21_RS09005

3. 14-methyl-hexa-decanoyl-ACP[acyl-carrier-protein] transferase, EC 2.3.1.180
   14-methyl-hexa-decanoyl-ACP + CoA <-> acyl carrier protein + fa12coa,Anteiso-C17:0 CoA Anteisoheptadecanoyl-CoA  (cytosol)
   Genes: B21_RS05800

4. 2-methylbutanoyl-CoA[acyl-carrier-protein] transferase, EC 2.3.1.180
   2-methylbutanoyl-CoA(4-) + acyl carrier protein <-> 2-methylbutanoyl-ACP,2-methylbutyryl-ACP + CoA  (cytosol)
   Genes: B21_RS05800

5. 12-methyl-tetra-decanoyl-ACP[acyl-carrier-protein] transferase, EC 2.3.1.180
   12-methyl-tetra-decanoyl-ACP + CoA <-> acyl carrier protein + fa4coa,Anteiso-C15:0 CoA Anteisopentadecanoyl-CoA  (cytosol)
   Genes: B21_RS05800

6. 2-methylpropionyl-CoA[acyl-carrier-protein] transferase, EC 2.3.1.180
   acyl carrier protein + isobutyryl-CoA(4-) <-> 2-methylpropionyl-ACP,isobutyryl-ACP + CoA  (cytosol)
   Genes: B21_RS05800

7. 14-methyl-pentadecanoyl-ACP[acyl-carrier-protein] transferase, EC 2.3.1.180
   14-methyl-pentadecanoyl-ACP + CoA <-> acyl carrier protein + fa6coa,Iso-C16:0 CoA Isohexadecanoyl-CoA  (cytosol)
   Genes: B21_RS05800

8. 15-methyl-hexa-decanoyl-ACP[acyl-carrier-protein] transferase, EC 2.3.1.180
   15-methyl-hexa-decanoyl-ACP + CoA <-> acyl carrier protein + fa11coa, Iso-C17:0 CoA Isoheptadecanoyl-CoA  (cytosol)
   Genes: B21_RS05800

9. 13-methyl-tetra-decanoyl-ACP[acyl-carrier-protein] transferase, EC 2.3.1.180
   13-methyl-tetra-decanoyl-ACP + CoA <-> acyl carrier protein + fa3coa,Iso-C15:0 CoA Isopentadecanoyl-CoA  (cytosol)
   Genes: B21_RS05800

10. 12-methyl-tridecanoyl-ACP[acyl-carrier-protein] transferase, EC 2.3.1.180
   12-methyl-tridecanoyl-ACP + CoA <-> acyl carrier protein + fa1coa,Iso-C14:0 CoA Isotetradecanoyl-CoA  (cytosol)
   Genes: B21_RS05800

11. 3-methylbutanoyl-CoA[acyl-carrier-protein] transferase, EC 2.3.1.180
   acyl carrier protein + Isovaleryl-CoA <-> 3-methylbutanoyl-ACP,isovaleryl-ACP + CoA  (cytosol)
   Genes: B21_RS05800

12. hexadecanoyl-ACP[acyl-carrier-protein] transferase, EC 2.3.1.180
   CoA + Palmitoyl-ACP (n-C16:0ACP) <-> acyl carrier protein + Palmitoyl-CoA (n-C16:0CoA)  (cytosol)
   Genes: B21_RS05800

13. stearyl-ACP[acyl-carrier-protein] transferase, EC 2.3.1.180
   CoA + Octadecanoyl-ACP (n-C18:0ACP) <-> acyl carrier protein + Stearoyl-CoA (n-C18:0CoA)  (cytosol)
   Genes: B21_RS05800

14. tetradecanoyl-ACP[acyl-carrier-protein] transferase, EC 2.3.1.180
   CoA + Myristoyl-ACP (n-C14:0ACP) <-> acyl carrier protein + Tetradecanoyl-CoA (n-C14:0CoA)  (cytosol)
   Genes: B21_RS05800

15. myristoyl-1-acylglycerol-3-phosphate O-acyltransferase, EC 2.3.1.51
   1-tetradecanoyl-sn-glycerol 3-phosphate + Tetradecanoyl-CoA (n-C14:0CoA) -> CoA + 1,2-ditetradecanoyl-sn-glycerol 3-phosphate  (cytosol)
   Genes: WP_000965712.1 or B21_RS15040

16. CDP-diacylglycerol synthetase (n-C14:0), EC 2.7.7.41
   CTP + H+ + 1,2-ditetradecanoyl-sn-glycerol 3-phosphate -> CDP-1,2-ditetradecanoylglycerol + Diphosphate  (cytosol)
   Genes: B21_RS00900 or WP_000922446.1 or B21_RS07280

17. CDP-Diacylglycerol pyrophostatase (n-C14:0), EC 3.6.1.26
   CDP-1,2-ditetradecanoylglycerol + H2O -> CMP + 2 H+ + 1,2-ditetradecanoyl-sn-glycerol 3-phosphate  (cytosol)
   Genes: WP_000708994.1 or B21_RS19940

18. Phosphatidylglycerol synthase (n-C14:0), EC 2.7.8.5
   CDP-1,2-ditetradecanoylglycerol + Glycerol 3-phosphate -> CMP + H+ + Phosphatidylglycerophosphate (ditetradecanoyl, n-C14:0)  (cytosol)
   Genes: B21_RS09885 or WP_001160187.1 or B21_RS07275

19. phosphatidylglycerol phosphate phosphatase (n-C14:0), EC 3.1.3.27
   H2O + Phosphatidylglycerophosphate (ditetradecanoyl, n-C14:0) -> Phosphatidylglycerol (ditetradecanoyl, n-C14:0) + phosphate  (cytosol)
   Genes: (B21_RS01920 or WP_000154044.1) or (WP_001256538.1 or B21_RS06705)

20. myristoyl-cardiolipin synthase, EC 2.7.8.-
   2 Phosphatidylglycerol (ditetradecanoyl, n-C14:0) <-> cardiolipin (tetratetradecanoyl, n-C14:0) + Glycerol  (cytosol)
   Genes: B21_RS06520 or B21_RS04080

21. palmitoyl-cardiolipin synthase, EC 2.7.8.-
   2 Phosphatidylglycerol (dihexadecanoyl, n-C16:0) <-> cardiolipin (tetrahexadecanoyl, n-C16:0) + Glycerol  (cytosol)
   Genes: B21_RS06520 or B21_RS04080

22. stearoyl-cardiolipin synthase, EC 2.7.8.-
   2 Phosphatidylglycerol (dioctadecanoyl, n-C18:0) <-> cardiolipin (tetraoctadecanoyl, n-C18:0) + Glycerol  (cytosol)
   Genes: B21_RS06520 or B21_RS04080

23. anteisopentadecanoyl-cardiolipin synthase, EC 2.7.8.-
   2 Phosphatidylglycerol (12-methyl-tetradecanoyl, anteiso-C15) <-> cardiolipin (12-methyl-tetradecanoyl, anteiso-C15) + Glycerol  (cytosol)
   Genes: B21_RS04080 or B21_RS06520

24. anteisoheptadecanoyl-cardiolipin synthase, EC 2.7.8.-
   2 Phosphatidylglycerol (14-methyl-hexadecanoyl, anteiso-C17) <-> cardiolipin (14-methyl-hexadecanoyl, anteiso-C17) + Glycerol  (cytosol)
   Genes: B21_RS04080 or B21_RS06520

25. isotetradecanoyl-cardiolipin synthase, EC 2.7.8.-
   2 Phosphatidylglycerol (12-methyltridecanoyl, iso-C14) <-> cardiolipin (12-methyl-tridecanoyl, iso-C14) + Glycerol  (cytosol)
   Genes: B21_RS04080 or B21_RS06520

26. isopentadecanoyl-cardiolipin synthase, EC 2.7.8.-
   2 Phosphatidylglycerol (13-methyltetradecanoyl, iso-C15) <-> cardiolipin (13-methyl-tetradecanoyl, iso-C15) + Glycerol  (cytosol)
   Genes: B21_RS06520 or B21_RS04080

27. isohexadecanoyl-cardiolipin synthase, EC 2.7.8.-
   2 Phosphatidylglycerol (14-methylpentadecanoyl, iso-C16) <-> cardiolipin (14-methyl-pentadecanoyl, iso-C16) + Glycerol  (cytosol)
   Genes: B21_RS04080 or B21_RS06520

28. isoheptadecanoyl-cardiolipin synthase, EC 2.7.8.-
   2 Phosphatidylglycerol (15-methyl-hexadecanoyl, iso-C17) <-> cardiolipin (15-methyl-hexadecanoyl, iso-C17) + Glycerol  (cytosol)
   Genes: B21_RS04080 or B21_RS06520

29. Glycerol dehydrogenase, EC 1.1.1.6
   Glycerol + NAD+ -> glycerone + H+ + NADH  (cytosol)
   Genes: (WP_000374004.1 or B21_RS02870 or B21_RS20090) or (WP_000374004.1 or B21_RS02870 or B21_RS20090)

30. Glycerol Kinase, EC 2.7.1.30
   ATP + Glycerol -> ADP + Glycerol 3-phosphate + H+  (cytosol)
   Genes: B21_RS19980 or WP_000136788.1

31. glycerol-3-phosphate acyltransferase (C12:0), EC 2.3.1.15
   Dodecanoyl-ACP (n-C12:0ACP) + Glycerol 3-phosphate -> 1-acyl-sn-glycerol 3-phosphate(2-) + acyl carrier protein  (cytosol)
   Genes: (B21_RS20595 or WP_001272796.1) or (B21_RS15255 and B21_RS05790)

32. 1-tetradecanoyl-sn-glycerol 3-phosphate O-acyltransferase (n-C12:0), EC 2.3.1.51
   1-acyl-sn-glycerol 3-phosphate(2-) + Dodecanoyl-ACP (n-C12:0ACP) -> acyl carrier protein + 1,2-didodecanoyl-sn-glycerol 3-phosphate  (cytosol)
   Genes: WP_000965712.1 or B21_RS15040

33. CDP-diacylglycerol synthetase (n-C12:0), EC 2.7.7.41
   CTP + H+ + 1,2-didodecanoyl-sn-glycerol 3-phosphate -> CDP-1,2-didodecanoylglycerol + Diphosphate  (cytosol)
   Genes: B21_RS07280 or B21_RS00900 or WP_000922446.1

34. CDP-Diacylglycerol pyrophostatase (n-C12:0), EC 3.6.1.26
   CDP-1,2-didodecanoylglycerol + H2O -> CMP + 2 H+ + 1,2-didodecanoyl-sn-glycerol 3-phosphate  (cytosol)
   Genes: B21_RS19940 or WP_000708994.1

35. Phosphatidylglycerol synthase (n-C12:0), EC 2.7.8.5
   CDP-1,2-didodecanoylglycerol + Glycerol 3-phosphate -> CMP + H+ + Phosphatidylglycerophosphate (didodecanoyl, n-C12:0)  (cytosol)
   Genes: B21_RS09885 or B21_RS07275 or WP_001160187.1

36. phosphatidylglycerol phosphate phosphatase (n-C14:0), EC 3.1.3.27
   H2O + Phosphatidylglycerophosphate (didodecanoyl, n-C12:0) -> Phosphatidylglycerol (didodecanoyl, n-C12:0) + phosphate  (cytosol)
   Genes: (WP_000154044.1 or B21_RS01920) or (WP_001256538.1 or B21_RS06705)

37. Phosphatidylserine syntase (n-C12:0), EC 2.7.8.8
   CDP-1,2-didodecanoylglycerol + L-serine -> CMP + H+ + phosphatidylserine (didodecanoyl, n-C12:0)  (cytosol)
   Genes: B21_RS12905

38. Phosphatidylserine decarboxylase (n-C12:0), EC 4.1.1.65
   H+ + phosphatidylserine (didodecanoyl, n-C12:0) -> CO2 + phosphatidylethanolamine (didodecanoyl, n-C12:0)  (cytosol)
   Genes: B21_RS21220

39. Lysophospholipase L1 (2-acylglycerophosphotidate, n-C12:0), EC 3.1.1.5
   1-acyl-sn-glycerol 3-phosphate(2-) + H2O -> laurate + Glycerol 3-phosphate + H+  (cytosol)
   Genes: B21_RS19375 or WP_000487654.1

40. glycerol-3-phosphate acyltransferase (C14:0), EC 2.3.1.15
   Glycerol 3-phosphate + Myristoyl-ACP (n-C14:0ACP) -> 1-tetradecanoyl-sn-glycerol 3-phosphate + acyl carrier protein  (cytosol)
   Genes: (B21_RS20595 or WP_001272796.1) or (B21_RS05790 and B21_RS15255)

41. 1-tetradecanoyl-sn-glycerol 3-phosphate O-acyltransferase (n-C14:0), EC 2.3.1.51
   1-tetradecanoyl-sn-glycerol 3-phosphate + Myristoyl-ACP (n-C14:0ACP) -> acyl carrier protein + 1,2-ditetradecanoyl-sn-glycerol 3-phosphate  (cytosol)
   Genes: WP_000965712.1 or B21_RS15040

42. Lysophospholipase L1 (2-acylglycerophosphotidate, n-C14:0), EC 3.1.1.5
   1-tetradecanoyl-sn-glycerol 3-phosphate + H2O -> Glycerol 3-phosphate + H+ + tetradecanoate (n-C14:0)  (cytosol)
   Genes: WP_000487654.1 or B21_RS19375

43. glycerol-3-phosphate acyltransferase (C14:1), EC 2.3.1.15
   Glycerol 3-phosphate + cis-tetradec-7-enoyl-[acyl-carrier protein] (n-C14:1) -> 1-tetradec-7-enoyl-sn-glycerol 3-phosphate + acyl carrier protein  (cytosol)
   Genes: (B21_RS20595 or WP_001272796.1) or (B21_RS05790 and B21_RS15255)

44. 1-tetradec-7-enoyl-sn-glycerol 3-phosphate O-acyltransferase (n-C14:1), EC 2.3.1.51
   1-tetradec-7-enoyl-sn-glycerol 3-phosphate + cis-tetradec-7-enoyl-[acyl-carrier protein] (n-C14:1) -> acyl carrier protein + 1,2-ditetradec-7-enoyl-sn-glycerol 3-phosphate  (cytosol)
   Genes: B21_RS15040 or WP_000965712.1

45. CDP-diacylglycerol synthetase (n-C14:1), EC 2.7.7.41
   CTP + H+ + 1,2-ditetradec-7-enoyl-sn-glycerol 3-phosphate -> CDP-1,2-ditetradec-7-enoylglycerol + Diphosphate  (cytosol)
   Genes: B21_RS07280 or WP_000922446.1 or B21_RS00900

46. CDP-Diacylglycerol pyrophostatase (n-C14:1), EC 3.6.1.26
   CDP-1,2-ditetradec-7-enoylglycerol + H2O -> CMP + 2 H+ + 1,2-ditetradec-7-enoyl-sn-glycerol 3-phosphate  (cytosol)
   Genes: B21_RS19940 or WP_000708994.1

47. Phosphatidylglycerol synthase (n-C14:1), EC 2.7.8.5
   CDP-1,2-ditetradec-7-enoylglycerol + Glycerol 3-phosphate -> CMP + H+ + Phosphatidylglycerophosphate (ditetradec-7-enoyl, n-C14:1)  (cytosol)
   Genes: WP_001160187.1 or B21_RS07275 or B21_RS09885

48. phosphatidylglycerol phosphate phosphatase (n-C14:1), EC 3.1.3.27
   H2O + Phosphatidylglycerophosphate (ditetradec-7-enoyl, n-C14:1) -> Phosphatidylglycerol (ditetradec-7-enoyl, n-C14:1) + phosphate  (cytosol)
   Genes: (WP_000154044.1 or B21_RS01920) or (WP_001256538.1 or B21_RS06705)

49. Phosphatidylserine syntase (n-C14:1), EC 2.7.8.8
   CDP-1,2-ditetradec-7-enoylglycerol + L-serine -> CMP + H+ + phosphatidylserine (ditetradec-7-enoyl, n-C14:1)  (cytosol)
   Genes: B21_RS12905

50. Phosphatidylserine decarboxylase (n-C14:1), EC 4.1.1.65
   H+ + phosphatidylserine (ditetradec-7-enoyl, n-C14:1) -> CO2 + phosphatidylethanolamine (ditetradec-7-enoyl, n-C14:1)  (cytosol)
   Genes: B21_RS21220

51. Lysophospholipase L1 (2-acylglycerophosphotidate, n-C14:1), EC 3.1.1.5
   1-tetradec-7-enoyl-sn-glycerol 3-phosphate + H2O -> Glycerol 3-phosphate + H+ + tetradecenoate (n-C14:1)  (cytosol)
   Genes: B21_RS19375 or WP_000487654.1

52. glycerol-3-phosphate acyltransferase (C16:0), EC 2.3.1.15
   Glycerol 3-phosphate + Palmitoyl-ACP (n-C16:0ACP) -> 1-hexadecanoyl-sn-glycerol 3-phosphate + acyl carrier protein  (cytosol)
   Genes: (B21_RS20595 or WP_001272796.1) or (B21_RS05790 and B21_RS15255)

53. palmitoyl-1-acylglycerol-3-phosphate O-acyltransferase, EC 2.3.1.51
   1-hexadecanoyl-sn-glycerol 3-phosphate + Palmitoyl-CoA (n-C16:0CoA) -> CoA + 1,2-dihexadecanoyl-sn-glycerol 3-phosphate  (cytosol)
   Genes: B21_RS15040 or WP_000965712.1

54. CDP-diacylglycerol synthetase (n-C16:0), EC 2.7.7.41
   CTP + H+ + 1,2-dihexadecanoyl-sn-glycerol 3-phosphate -> CDP-1,2-dihexadecanoylglycerol + Diphosphate  (cytosol)
   Genes: B21_RS07280 or WP_000922446.1 or B21_RS00900

55. CDP-Diacylglycerol pyrophostatase (n-C16:0), EC 3.6.1.26
   CDP-1,2-dihexadecanoylglycerol + H2O -> CMP + 2 H+ + 1,2-dihexadecanoyl-sn-glycerol 3-phosphate  (cytosol)
   Genes: WP_000708994.1 or B21_RS19940

56. Phosphatidylglycerol synthase (n-C16:0), EC 2.7.8.5
   CDP-1,2-dihexadecanoylglycerol + Glycerol 3-phosphate -> CMP + H+ + Phosphatidylglycerophosphate (dihexadecanoyl, n-C16:0)  (cytosol)
   Genes: WP_001160187.1 or B21_RS07275 or B21_RS09885

57. phosphatidylglycerol phosphate phosphatase (n-C16:0), EC 3.1.3.27
   H2O + Phosphatidylglycerophosphate (dihexadecanoyl, n-C16:0) -> Phosphatidylglycerol (dihexadecanoyl, n-C16:0) + phosphate  (cytosol)
   Genes: (B21_RS01920 or WP_000154044.1) or (B21_RS06705 or WP_001256538.1)

58. Phosphatidylserine syntase (n-C16:0), EC 2.7.8.8
   CDP-1,2-dihexadecanoylglycerol + L-serine -> CMP + H+ + phosphatidylserine (dihexadecanoyl, n-C16:0)  (cytosol)
   Genes: B21_RS12905

59. Phosphatidylserine decarboxylase (n-C16:0), EC 4.1.1.65
   H+ + phosphatidylserine (dihexadecanoyl, n-C16:0) -> CO2 + phosphatidylethanolamine (dihexadecanoyl, n-C16:0)  (cytosol)
   Genes: B21_RS21220

60. 1-hexadecanoyl-sn-glycerol 3-phosphate O-acyltransferase (n-C16:0), EC 2.3.1.51
   1-hexadecanoyl-sn-glycerol 3-phosphate + Palmitoyl-ACP (n-C16:0ACP) -> acyl carrier protein + 1,2-dihexadecanoyl-sn-glycerol 3-phosphate  (cytosol)
   Genes: B21_RS15040 or WP_000965712.1

61. Lysophospholipase L1 (2-acylglycerophosphotidate, n-C16:0), EC 3.1.1.5
   1-hexadecanoyl-sn-glycerol 3-phosphate + H2O -> Glycerol 3-phosphate + H+ + Hexadecanoate (n-C16:0)  (cytosol)
   Genes: WP_000487654.1 or B21_RS19375

62. glycerol-3-phosphate acyltransferase (C16:1), EC 2.3.1.15
   Glycerol 3-phosphate + cis-hexadec-9-enoyl-[acyl-carrier protein] (n-C16:1) -> 1-hexadec-9-enoyl-sn-glycerol 3-phosphate + acyl carrier protein  (cytosol)
   Genes: (WP_001272796.1 or B21_RS20595) or (B21_RS15255 and B21_RS05790)

63. 1-hexadec-7-enoyl-sn-glycerol 3-phosphate O-acyltransferase (n-C16:1), EC 2.3.1.51
   1-hexadec-9-enoyl-sn-glycerol 3-phosphate + cis-hexadec-9-enoyl-[acyl-carrier protein] (n-C16:1) -> acyl carrier protein + 1,2-dihexadec-9-enoyl-sn-glycerol 3-phosphate  (cytosol)
   Genes: B21_RS15040 or WP_000965712.1

64. CDP-diacylglycerol synthetase (n-C16:1), EC 2.7.7.41
   CTP + H+ + 1,2-dihexadec-9-enoyl-sn-glycerol 3-phosphate -> CDP-1,2-dihexadec-9-enoylglycerol + Diphosphate  (cytosol)
   Genes: B21_RS07280 or WP_000922446.1 or B21_RS00900

65. CDP-Diacylglycerol pyrophostatase (n-C16:1), EC 3.6.1.26
   CDP-1,2-dihexadec-9-enoylglycerol + H2O -> CMP + 2 H+ + 1,2-dihexadec-9-enoyl-sn-glycerol 3-phosphate  (cytosol)
   Genes: B21_RS19940 or WP_000708994.1

66. Phosphatidylglycerol synthase (n-C16:1), EC 2.7.8.5
   CDP-1,2-dihexadec-9-enoylglycerol + Glycerol 3-phosphate -> CMP + H+ + Phosphatidylglycerophosphate (dihexadec-9-enoyl, n-C16:1)  (cytosol)
   Genes: B21_RS09885 or WP_001160187.1 or B21_RS07275

67. phosphatidylglycerol phosphate phosphatase (n-C16:1), EC 3.1.3.27
   H2O + Phosphatidylglycerophosphate (dihexadec-9-enoyl, n-C16:1) -> Phosphatidylglycerol (dihexadec-9-enoyl, n-C16:1) + phosphate  (cytosol)
   Genes: (B21_RS01920 or WP_000154044.1) or (B21_RS06705 or WP_001256538.1)

68. Phosphatidylserine syntase (n-C16:1), EC 2.7.8.8
   CDP-1,2-dihexadec-9-enoylglycerol + L-serine -> CMP + H+ + phosphatidylserine (dihexadec-9-enoyl, n-C16:1)  (cytosol)
   Genes: B21_RS12905

69. Phosphatidylserine decarboxylase (n-C16:1), EC 4.1.1.65
   H+ + phosphatidylserine (dihexadec-9-enoyl, n-C16:1) -> CO2 + phosphatidylethanolamine (dihexadec-9enoyl, n-C16:1)  (cytosol)
   Genes: B21_RS21220

70. Lysophospholipase L1 (2-acylglycerophosphotidate, n-C16:1), EC 3.1.1.5
   1-hexadec-9-enoyl-sn-glycerol 3-phosphate + H2O -> Glycerol 3-phosphate + H+ + Hexadecenoate (n-C16:1)  (cytosol)
   Genes: B21_RS19375 or WP_000487654.1

71. glycerol-3-phosphate acyltransferase (C18:0), EC 2.3.1.15
   Glycerol 3-phosphate + Octadecanoyl-ACP (n-C18:0ACP) -> 1-octadecanoyl-sn-glycerol 3-phosphate + acyl carrier protein  (cytosol)
   Genes: (B21_RS20595 or WP_001272796.1) or (B21_RS05790 and B21_RS15255)

72. stearoyl-1-acylglycerol-3-phosphate O-acyltransferase, EC 2.3.1.51
   1-octadecanoyl-sn-glycerol 3-phosphate + Stearoyl-CoA (n-C18:0CoA) -> CoA + 1,2-dioctadecanoyl-sn-glycerol 3-phosphate  (cytosol)
   Genes: B21_RS15040 or WP_000965712.1

73. CDP-diacylglycerol synthetase (n-C18:0), EC 2.7.7.41
   CTP + H+ + 1,2-dioctadecanoyl-sn-glycerol 3-phosphate -> CDP-1,2-dioctadecanoylglycerol + Diphosphate  (cytosol)
   Genes: B21_RS07280 or B21_RS00900 or WP_000922446.1

74. CDP-Diacylglycerol pyrophostatase (n-C18:0), EC 3.6.1.26
   CDP-1,2-dioctadecanoylglycerol + H2O -> CMP + 2 H+ + 1,2-dioctadecanoyl-sn-glycerol 3-phosphate  (cytosol)
   Genes: WP_000708994.1 or B21_RS19940

75. Phosphatidylglycerol synthase (n-C18:0), EC 2.7.8.5
   CDP-1,2-dioctadecanoylglycerol + Glycerol 3-phosphate -> CMP + H+ + Phosphatidylglycerophosphate (dioctadecanoyl, n-C18:0)  (cytosol)
   Genes: B21_RS07275 or WP_001160187.1 or B21_RS09885

76. phosphatidylglycerol phosphate phosphatase (n-C18:0), EC 3.1.3.27
   H2O + Phosphatidylglycerophosphate (dioctadecanoyl, n-C18:0) -> Phosphatidylglycerol (dioctadecanoyl, n-C18:0) + phosphate  (cytosol)
   Genes: (WP_000154044.1 or B21_RS01920) or (B21_RS06705 or WP_001256538.1)

77. Phosphatidylserine syntase (n-C18:0), EC 2.7.8.8
   CDP-1,2-dioctadecanoylglycerol + L-serine -> CMP + H+ + phosphatidylserine (dioctadecanoyl, n-C18:0)  (cytosol)
   Genes: B21_RS12905

78. Phosphatidylserine decarboxylase (n-C18:0), EC 4.1.1.65
   H+ + phosphatidylserine (dioctadecanoyl, n-C18:0) -> CO2 + phosphatidylethanolamine (dioctadecanoyl, n-C18:0)  (cytosol)
   Genes: B21_RS21220

79. 1-octadecanoyl-sn-glycerol 3-phosphate O-acyltransferase (n-C18:0), EC 2.3.1.51
   1-octadecanoyl-sn-glycerol 3-phosphate + Octadecanoyl-ACP (n-C18:0ACP) -> acyl carrier protein + 1,2-dioctadecanoyl-sn-glycerol 3-phosphate  (cytosol)
   Genes: B21_RS15040 or WP_000965712.1

80. Lysophospholipase L1 (2-acylglycerophosphotidate, n-C18:0), EC 3.1.1.5
   1-octadecanoyl-sn-glycerol 3-phosphate + H2O -> Glycerol 3-phosphate + H+ + octadecanoate (n-C18:0)  (cytosol)
   Genes: WP_000487654.1 or B21_RS19375

81. glycerol-3-phosphate acyltransferase (C18:1), EC 2.3.1.15
   Glycerol 3-phosphate + cis-octadec-11-enoyl-[acyl-carrier protein] (n-C18:1) -> 1-octadec-11-enoyl-sn-glycerol 3-phosphate + acyl carrier protein  (cytosol)
   Genes: (B21_RS20595 or WP_001272796.1) or (B21_RS15255 and B21_RS05790)

82. 1-octadec-7-enoyl-sn-glycerol 3-phosphate O-acyltransferase (n-C18:1), EC 2.3.1.51
   1-octadec-11-enoyl-sn-glycerol 3-phosphate + cis-octadec-11-enoyl-[acyl-carrier protein] (n-C18:1) -> acyl carrier protein + 1,2-dioctadec-11-enoyl-sn-glycerol 3-phosphate  (cytosol)
   Genes: B21_RS15040 or WP_000965712.1

83. CDP-diacylglycerol synthetase (n-C18:1), EC 2.7.7.41
   CTP + H+ + 1,2-dioctadec-11-enoyl-sn-glycerol 3-phosphate -> CDP-1,2-dioctadec-11-enoylglycerol + Diphosphate  (cytosol)
   Genes: B21_RS00900 or WP_000922446.1 or B21_RS07280

84. CDP-Diacylglycerol pyrophostatase (n-C18:1), EC 3.6.1.26
   CDP-1,2-dioctadec-11-enoylglycerol + H2O -> CMP + 2 H+ + 1,2-dioctadec-11-enoyl-sn-glycerol 3-phosphate  (cytosol)
   Genes: B21_RS19940 or WP_000708994.1

85. Phosphatidylglycerol synthase (n-C18:1), EC 2.7.8.5
   CDP-1,2-dioctadec-11-enoylglycerol + Glycerol 3-phosphate -> CMP + H+ + Phosphatidylglycerophosphate (dioctadec-11-enoyl, n-C18:1)  (cytosol)
   Genes: B21_RS09885 or WP_001160187.1 or B21_RS07275

86. phosphatidylglycerol phosphate phosphatase (n-C18:1), EC 3.1.3.27
   H2O + Phosphatidylglycerophosphate (dioctadec-11-enoyl, n-C18:1) -> Phosphatidylglycerol (dioctadec-11-enoyl, n-C18:1) + phosphate  (cytosol)
   Genes: (WP_000154044.1 or B21_RS01920) or (B21_RS06705 or WP_001256538.1)

87. Phosphatidylserine syntase (n-C18:1), EC 2.7.8.8
   CDP-1,2-dioctadec-11-enoylglycerol + L-serine -> CMP + H+ + phosphatidylserine (dioctadec-11-enoyl, n-C18:1)  (cytosol)
   Genes: B21_RS12905

88. Phosphatidylserine decarboxylase (n-C18:1), EC 4.1.1.65
   H+ + phosphatidylserine (dioctadec-11-enoyl, n-C18:1) -> CO2 + phosphatidylethanolamine (dioctadec-11-enoyl, n-C18:1)  (cytosol)
   Genes: B21_RS21220

89. Lysophospholipase L1 (2-acylglycerophosphotidate, n-C18:1), EC 3.1.1.5
   1-octadec-11-enoyl-sn-glycerol 3-phosphate + H2O -> Glycerol 3-phosphate + H+ + octadecenoate (n-C18:1)  (cytosol)
   Genes: WP_000487654.1 or B21_RS19375

90. anteisopentadecanoyl-glycerol-3-phosphate O-acyltransferase, EC 2.3.1.15
   fa4coa,Anteiso-C15:0 CoA Anteisopentadecanoyl-CoA + Glycerol 3-phosphate + H+ -> 1-anteisopentadecanoyl-sn-glycerol 3-phosphate (12-methyl-tetradecanoyl, anteiso-C15) + CoA  (cytosol)
   Genes: (WP_001272796.1 or B21_RS20595) or (B21_RS15255 and B21_RS05790)

91. anteisopentadecanoyl-1-acylglycerol-3-phosphate O-acyltransferase, EC 2.3.1.51
   1-anteisopentadecanoyl-sn-glycerol 3-phosphate (12-methyl-tetradecanoyl, anteiso-C15) + fa4coa,Anteiso-C15:0 CoA Anteisopentadecanoyl-CoA -> CoA + H+ + 1,2-dianteisopentadecanoyl-sn-glycerol 3-phosphate (12-methyl-tetradecanoyl, anteiso-C15)  (cytosol)
   Genes: B21_RS15040 or WP_000965712.1

92. anteisopentadecanoyl-phosphatidate cytidylyltransferase, EC 2.7.7.41
   CTP + H+ + 1,2-dianteisopentadecanoyl-sn-glycerol 3-phosphate (12-methyl-tetradecanoyl, anteiso-C15) -> CDP-1,2-dianteisopentadecanoylglycerol (12-methyl-tetradecanoyl, anteiso-C15) + Diphosphate  (cytosol)
   Genes: B21_RS07280 or WP_000922446.1 or B21_RS00900

93. anteisopentadecanoyl-CDPdiacylglycerolsn-glycerol-3-phosphate 3-phosphatidyltransferase, EC 2.7.8.5
   CDP-1,2-dianteisopentadecanoylglycerol (12-methyl-tetradecanoyl, anteiso-C15) + Glycerol 3-phosphate -> CMP + H+ + Phosphatidylglycerophosphate (12-methyl-tetradecanoyl, anteiso-C15)  (cytosol)
   Genes: B21_RS09885 or B21_RS07275 or WP_001160187.1

94. anteisopentadecanoyl-Phosphatidylglycerophosphate phosphohydrolase, EC 3.1.3.27
   H2O + Phosphatidylglycerophosphate (12-methyl-tetradecanoyl, anteiso-C15) -> Phosphatidylglycerol (12-methyl-tetradecanoyl, anteiso-C15) + phosphate  (cytosol)
   Genes: (WP_000154044.1 or B21_RS01920) or (B21_RS06705 or WP_001256538.1)

95. anteisopentadecanoyl-CDPdiacylglycerol-serine O-phosphatidyltransferase, EC 2.7.8.8
   CDP-1,2-dianteisopentadecanoylglycerol (12-methyl-tetradecanoyl, anteiso-C15) + L-serine -> CMP + H+ + Phosphatidylserine (12-methyl-tetradecanoyl, anteiso-C15)  (cytosol)
   Genes: B21_RS12905

96. anteisopentadecanoyl-phosphatidylserine decarboxylase, EC 4.1.1.65
   H+ + Phosphatidylserine (12-methyl-tetradecanoyl, anteiso-C15) -> CO2 + Phosphatidylethanolamine (12-methyl-tetradecanoyl, anteiso-C15)  (cytosol)
   Genes: B21_RS21220

97. anteisoheptadecanoyl-glycerol-3-phosphate O-acyltransferase, EC 2.3.1.15
   fa12coa,Anteiso-C17:0 CoA Anteisoheptadecanoyl-CoA + Glycerol 3-phosphate -> 1-anteisoheptadecanoyl-sn-glycerol 3-phosphate (14-methyl-hexadecanoyl, anteiso-C17) + CoA  (cytosol)
   Genes: (B21_RS20595 or WP_001272796.1) or (B21_RS05790 and B21_RS15255)

98. anteisoheptadecanoyl-1-acylglycerol-3-phosphate O-acyltransferase, EC 2.3.1.51
   1-anteisoheptadecanoyl-sn-glycerol 3-phosphate (14-methyl-hexadecanoyl, anteiso-C17) + fa12coa,Anteiso-C17:0 CoA Anteisoheptadecanoyl-CoA -> CoA + 1,2-dianteisoheptadecanoyl-sn-glycerol 3-phosphate (14-methyl-hexadecanoyl, anteiso-C17)  (cytosol)
   Genes: WP_000965712.1 or B21_RS15040

99. anteisoheptadecanoyl-phosphatidate cytidylyltransferase, EC 2.7.7.41
   CTP + H+ + 1,2-dianteisoheptadecanoyl-sn-glycerol 3-phosphate (14-methyl-hexadecanoyl, anteiso-C17) -> CDP-1,2-dianteisoheptadecanoylglycerol (14-methyl-hexadecanoyl, anteiso-C17) + Diphosphate  (cytosol)
   Genes: WP_000922446.1 or B21_RS00900 or B21_RS07280

100. anteisoheptadecanoyl-CDPdiacylglycerolsn-glycerol-3-phosphate 3-phosphatidyltransferase, EC 2.7.8.5
   CDP-1,2-dianteisoheptadecanoylglycerol (14-methyl-hexadecanoyl, anteiso-C17) + Glycerol 3-phosphate -> CMP + H+ + Phosphatidylglycerophosphate (14-methyl-hexadecanoyl, anteiso-C17)  (cytosol)
   Genes: B21_RS09885 or WP_001160187.1 or B21_RS07275

101. anteisoheptadecanoyl-Phosphatidylglycerophosphate phosphohydrolase, EC 3.1.3.27
   H2O + Phosphatidylglycerophosphate (14-methyl-hexadecanoyl, anteiso-C17) -> Phosphatidylglycerol (14-methyl-hexadecanoyl, anteiso-C17) + phosphate  (cytosol)
   Genes: (B21_RS01920 or WP_000154044.1) or (B21_RS06705 or WP_001256538.1)

102. anteisoheptadecanoyl-CDPdiacylglycerol-serine O-phosphatidyltransferase, EC 2.7.8.8
   CDP-1,2-dianteisoheptadecanoylglycerol (14-methyl-hexadecanoyl, anteiso-C17) + L-serine -> CMP + H+ + Phosphatidylserine (14-methyl-hexadecanoyl, anteiso-C17)  (cytosol)
   Genes: B21_RS12905

103. anteisoheptadecanoyl-phosphatidylserine decarboxylase, EC 4.1.1.65
   H+ + Phosphatidylserine (14-methyl-hexadecanoyl, anteiso-C17) -> CO2 + Phosphatidylethanolamine (14-methyl-hexadecanoyl, anteiso-C17)  (cytosol)
   Genes: B21_RS21220